Enterobacter-Hormaechei (paromita98/RECONSTRUCTION-OF-GENOME-SCALE-METABOLIC-MODEL): sucrose biosynthesis II
Organism: Enterobacter hormaechei
20 reactions and 9 genes.

reaction | equation | compartment | EC | gene rule | PMID
rxn00778_c0: D-Ribose 1,5-phosphomutase | Ribose 1-phosphate <=> ribose-5-phosphate | cytosol | 5.4.2.7, 2.7.5.6 | NZ_CP035385_1_3083795_3082434 or NZ_CP035385_1_3094899_3093532 or NZ_CP035385_1_621219_622439 | -
rxn01169_c0: ATP:beta-D-glucose 6-phosphotransferase | beta-D-Glucose + ATP => H+ + ADP + beta-D-Glucose 6-phosphate | cytosol | 2.7.1.1, 2.7.1.2 | NZ_CP035385_1_3350915_3349953 | -
rxn01977_c0: alpha-D-Glucose 6-phosphate ketol-isomerase | D-glucose-6-phosphate <=> beta-D-Glucose 6-phosphate | cytosol | 5.3.1.9 | NZ_CP035385_1_297669_299312 | -
rxn02380_c0: beta-D-Glucose 6-phosphate ketol-isomerase | beta-D-Glucose 6-phosphate <=> D-fructose-6-phosphate | cytosol | 5.3.1.9 | NZ_CP035385_1_297669_299312 | -
rxn00558_c0: D-glucose-6-phosphate aldose-ketose-isomerase | D-glucose-6-phosphate <=> D-fructose-6-phosphate | cytosol | 5.3.1.9 | NZ_CP035385_1_297669_299312 | -
rxn12204_c0: alpha-D-glucose 1,6-phosphomutase | Glucose-1-phosphate <=> beta-D-Glucose 6-phosphate | cytosol | 5.4.2.2, 2.7.5.1 | NZ_CP035385_1_3083795_3082434 or NZ_CP035385_1_3094899_3093532 | -
rxn02379_c0: alpha-D-Hexose 1-phosphate 1,6-phosphomutase | alpha-D-Hexose 1-phosphate <=> alpha-D-Hexose 6-phosphate | cytosol | 5.4.2.2, 2.7.5.1 | NZ_CP035385_1_3083795_3082434 or NZ_CP035385_1_3094899_3093532 | -
rxn06096_c0: 1,4-alpha-D-Glucan:orthophosphate alpha-D-glucosyltransferase | Phosphate + Starch => Glucose-1-phosphate + Amylose | cytosol | 2.4.1.1 | NZ_CP035385_1_4444149_4441936 or NZ_CP035385_1_4453953_4451557 | -
rxn00213_c0: UTP:alpha-D-glucose-1-phosphate uridylyltransferase | UTP + Glucose-1-phosphate <=> PPi + UDP-glucose | cytosol | 2.7.7.64, 2.7.7.9 | NZ_CP035385_1_2655725_2654880 or NZ_CP035385_1_3086434_3085547 | -
rxn00704_c0: alpha-D-Glucose 1-phosphate 1,6-phosphomutase | Glucose-1-phosphate <=> D-glucose-6-phosphate | cytosol | 5.4.2.2, 2.7.5.1 | NZ_CP035385_1_3083795_3082434 or NZ_CP035385_1_3094899_3093532 | -
rxn10363_c0: glycogen phosphorylase | Phosphate + branching glycogen <=> Glucose-1-phosphate + glycogen(n-1)branch | cytosol | 2.4.1.1 | NZ_CP035385_1_4444149_4441936 or NZ_CP035385_1_4453953_4451557 | -
rxn08126_c0: Amylomaltase (maltotriose) | Maltose + Amylotriose <=> D-Glucose + Maltotetraose | cytosol | 2.4.1.25, 2.4.1.3 | - | -
rxn00216_c0: ATP:D-glucose 6-phosphotransferase | D-Glucose + ATP => H+ + ADP + D-glucose-6-phosphate | cytosol | 2.7.1.1, 2.7.1.2 | NZ_CP035385_1_3350915_3349953 | -
rxn08127_c0: Amylomaltase (maltotetraose) | Maltose + Maltotetraose <=> D-Glucose + Maltopentaose | cytosol | 2.4.1.25, 2.4.1.3 | - | -
rxn08128_c0: Amylomaltase (maltopentaose) | Maltose + Maltopentaose <=> D-Glucose + Maltohexaose | cytosol | 2.4.1.25, 2.4.1.3 | - | -
rxn08129_c0: Amylomaltase (maltohexaose) | Maltose + Maltohexaose <=> D-Glucose + Maltoheptaose | cytosol | 2.4.1.25, 2.4.1.3 | - | -
rxn15115_c0: D-Ribose 1,5-phosphomutase | Ribose 1-phosphate <=> alpha-D-Ribose 5-phosphate | cytosol | 5.4.2.7, 2.7.5.6 | NZ_CP035385_1_3083795_3082434 or NZ_CP035385_1_3094899_3093532 or NZ_CP035385_1_621219_622439 | -
rxn15249_c0: ATP:alpha-D-glucose 6-phosphotransferase | ATP + ALPHA-D-GLUCOSE => H+ + ADP + 6-O-phosphonato-alpha-D-glucopyranose | cytosol | 2.7.1.1, 2.7.1.2 | NZ_CP035385_1_3350915_3349953 | -
rxn15364_c0: alpha-D-Glucose 6-phosphate ketol-isomerase | 6-O-phosphonato-alpha-D-glucopyranose <=> 6-O-phosphonato-beta-D-fructofuranose | cytosol | 5.3.1.9 | NZ_CP035385_1_297669_299312 | -
rxn15594_c0: R06185 | Phosphate + Dextrin => Glucose-1-phosphate + Amylose | cytosol | 2.4.1.1 | NZ_CP035385_1_4444149_4441936 or NZ_CP035385_1_4453953_4451557 | -